One subsystem of Path2Models BMID000000141099, a genome-scale metabolic model of Geobacillus sp. (strain WCH70): 1 reaction and 1 gene.
The model assigns no subsystems; reactions are grouped by the KEGG pathway of their KEGG reaction, so a group may be only a fragment of its pathway. Arrows are two-way because the pipeline did not curate directions.

1. FMNH2:NAD+ oxidoreductase, EC 1.5.1.-, 1.5.1.29, 1.5.1.39, 1.5.1.41, 1.5.1.42
   2 H(+) + NADH(2-) + flavin mononucleotide <-> FMNH2 + NAD(+)  (intracellular)
   Genes: GWCH70_2620

Subsystem: Biosynthesis of type II polyketide products